One subsystem of Recon4_OVCA (SysBioChalmers/EnzymeConstrained_humanModels), a genome-scale metabolic model of Homo sapiens: 299 reactions.

reaction | equation | compartment | EC | gene rule | PMID
HMR_7108 | benzo[a]pyrene [boundary] <-> benzo[a]pyrene [extracellular] | several | - | - | -
HMR_7110 | naphthalene [boundary] <-> naphthalene [extracellular] | several | - | - | -
HMR_7112 | aflatoxin B1 [boundary] <-> aflatoxin B1 [extracellular] | several | - | - | -
HMR_7114 | trichloroethene [boundary] <-> trichloroethene [extracellular] | several | - | - | -
HMR_7116 | bromobenzene [boundary] <-> bromobenzene [extracellular] | several | - | - | -
HMR_7118 | 7,12-dimethylbenz[a]anthracene [boundary] <-> 7,12-dimethylbenz[a]anthracene [extracellular] | several | - | - | -
HMR_7120 | 4-(n-nitrosomethylamino)-1-(3-pyridyl)-1-butanone [boundary] <-> 4-(n-nitrosomethylamino)-1-(3-pyridyl)-1-butanone [extracellular] | several | - | - | -
HMR_7122 | 1-nitronaphthalene [boundary] <-> 1-nitronaphthalene [extracellular] | several | - | - | -
HMR_7124 | 1,1-dichloroethylene [boundary] <-> 1,1-dichloroethylene [extracellular] | several | - | - | -
HMR_7126 | 1,2-dibromoethane [boundary] <-> 1,2-dibromoethane [extracellular] | several | - | - | -
HMR_9024 | chylomicron [boundary] -> chylomicron [extracellular] | several | - | - | -
HMR_9808 | propanoate [boundary] <-> propanoate [extracellular] | several | - | - | -
HMR_9809 | butyrate [boundary] <-> butyrate [extracellular] | several | - | - | -
HMR_9810 | valeric acid [boundary] <-> valeric acid [extracellular] | several | - | - | -
HMR_9811 | hexanoic acid [boundary] <-> hexanoic acid [extracellular] | several | - | - | -
HMR_9812 | heptylic acid [boundary] <-> heptylic acid [extracellular] | several | - | - | -
HMR_9813 | octanoic acid [boundary] <-> octanoic acid [extracellular] | several | - | - | -
HMR_9814 | nonanoic acid [boundary] <-> nonanoic acid [extracellular] | several | - | - | -
HMR_9815 | decanoic acid [boundary] <-> decanoic acid [extracellular] | several | - | - | -
HMR_9816 | undecylic acid [boundary] <-> undecylic acid [extracellular] | several | - | - | -
HMR_9033 | NEFA blood pool in [boundary] <-> NEFA blood pool in [extracellular] | several | - | - | -
HMR_9034 | glucose [boundary] <-> glucose [extracellular] | several | - | - | -
HMR_9035 | linoleate [boundary] -> linoleate [extracellular] | several | - | - | -
HMR_9036 | linolenate [boundary] -> linolenate [extracellular] | several | - | - | -
HMR_9037 | phytanic acid [boundary] -> phytanic acid [extracellular] | several | - | - | -
HMR_9038 | histidine [boundary] -> histidine [extracellular] | several | - | - | -
HMR_9039 | isoleucine [boundary] -> isoleucine [extracellular] | several | - | - | -
HMR_9040 | leucine [boundary] -> leucine [extracellular] | several | - | - | -
HMR_9041 | lysine [boundary] -> lysine [extracellular] | several | - | - | -
HMR_9042 | methionine [boundary] -> methionine [extracellular] | several | - | - | -
HMR_9043 | phenylalanine [boundary] -> phenylalanine [extracellular] | several | - | - | -
HMR_9044 | threonine [boundary] -> threonine [extracellular] | several | - | - | -
HMR_9045 | tryptophan [boundary] -> tryptophan [extracellular] | several | - | - | -
HMR_9046 | valine [boundary] -> valine [extracellular] | several | - | - | -
HMR_9047 | H2O [boundary] <-> H2O [extracellular] | several | - | - | -
HMR_9048 | O2 [boundary] -> O2 [extracellular] | several | - | - | -
HMR_9058 | CO2 [extracellular] -> CO2 [boundary] | several | - | - | -
HMR_9061 | alanine [boundary] <-> alanine [extracellular] | several | - | - | -
HMR_9062 | asparagine [boundary] <-> asparagine [extracellular] | several | - | - | -
HMR_9063 | glutamine [boundary] <-> glutamine [extracellular] | several | - | - | -
HMR_9064 | tyrosine [boundary] <-> tyrosine [extracellular] | several | - | - | -
HMR_9065 | cysteine [boundary] <-> cysteine [extracellular] | several | - | - | -
HMR_9066 | arginine [boundary] <-> arginine [extracellular] | several | - | - | -
HMR_9067 | glycine [boundary] <-> glycine [extracellular] | several | - | - | -
HMR_9068 | proline [boundary] <-> proline [extracellular] | several | - | - | -
HMR_9069 | serine [boundary] <-> serine [extracellular] | several | - | - | -
HMR_9070 | aspartate [boundary] <-> aspartate [extracellular] | several | - | - | -
HMR_9071 | glutamate [boundary] <-> glutamate [extracellular] | several | - | - | -
HMR_9072 | Pi [boundary] <-> Pi [extracellular] | several | - | - | -
HMR_9073 | NH3 [boundary] <-> NH3 [extracellular] | several | - | - | -
HMR_9074 | sulfate [boundary] <-> sulfate [extracellular] | several | - | - | -
HMR_9075 | urate [boundary] <-> urate [extracellular] | several | - | - | -
HMR_9076 | Fe2+ [boundary] <-> Fe2+ [extracellular] | several | - | - | -
HMR_9077 | Na+ [boundary] <-> Na+ [extracellular] | several | - | - | -
HMR_9078 | HCO3- [boundary] <-> HCO3- [extracellular] | several | - | - | -
HMR_9079 | H+ [boundary] <-> H+ [extracellular] | several | - | - | -
HMR_9080 | zinc [boundary] <-> zinc [extracellular] | several | - | - | -
HMR_9081 | K+ [boundary] <-> K+ [extracellular] | several | - | - | -
HMR_9082 | Ca2+ [boundary] <-> Ca2+ [extracellular] | several | - | - | -
HMR_9083 | choline [boundary] <-> choline [extracellular] | several | - | - | -
HMR_9085 | glycerol [boundary] <-> glycerol [extracellular] | several | - | - | -
HMR_9086 | acetate [boundary] <-> acetate [extracellular] | several | - | - | -
HMR_9087 | ornithine [boundary] <-> ornithine [extracellular] | several | - | - | -
HMR_9088 | sulfite [boundary] <-> sulfite [extracellular] | several | - | - | -
HMR_9091 | 4-aminobutyrate [boundary] <-> 4-aminobutyrate [extracellular] | several | - | - | -
HMR_9092 | dopamine [boundary] <-> dopamine [extracellular] | several | - | - | -
HMR_9093 | noradrenaline [boundary] <-> noradrenaline [extracellular] | several | - | - | -
HMR_9094 | 5-hydroxy-L-tryptophan [boundary] <-> 5-hydroxy-L-tryptophan [extracellular] | several | - | - | -
HMR_9095 | adrenaline [boundary] <-> adrenaline [extracellular] | several | - | - | -
HMR_9096 | Fe3+ [boundary] <-> Fe3+ [extracellular] | several | - | - | -
HMR_9097 | D-aspartate [boundary] <-> D-aspartate [extracellular] | several | - | - | -
HMR_9098 | D-alanine [boundary] <-> D-alanine [extracellular] | several | - | - | -
HMR_9099 | ethanol [boundary] <-> ethanol [extracellular] | several | - | - | -
HMR_9100 | 5-formyl-THF [boundary] <-> 5-formyl-THF [extracellular] | several | - | - | -
HMR_9101 | PNP [boundary] <-> PNP [extracellular] | several | - | - | -
HMR_9102 | lactose [boundary] <-> lactose [extracellular] | several | - | - | -
HMR_9104 | 1-methylnicotinamide [boundary] <-> 1-methylnicotinamide [extracellular] | several | - | - | -
HMR_9105 | thiamin-P [boundary] <-> thiamin-P [extracellular] | several | - | - | -
HMR_9106 | thiamin-PPP [boundary] <-> thiamin-PPP [extracellular] | several | - | - | -
HMR_9107 | heme [boundary] <-> heme [extracellular] | several | - | - | -
HMR_9108 | dihydroneopterin [boundary] <-> dihydroneopterin [extracellular] | several | - | - | -
HMR_9109 | biotin [boundary] <-> biotin [extracellular] | several | - | - | -
HMR_9110 | biocytin [boundary] <-> biocytin [extracellular] | several | - | - | -
HMR_9111 | heparan sulfate proteoglycan [boundary] <-> heparan sulfate proteoglycan [extracellular] | several | - | - | -
HMR_9113 | keratan sulfate I [boundary] <-> keratan sulfate I [extracellular] | several | - | - | -
HMR_9114 | keratan sulfate I, degradation product 1 [boundary] <-> keratan sulfate I, degradation product 1 [extracellular] | several | - | - | -
HMR_9115 | keratan sulfate II (core 2-linked) [boundary] <-> keratan sulfate II (core 2-linked) [extracellular] | several | - | - | -
HMR_9116 | keratan sulfate II (core 4-linked) [boundary] <-> keratan sulfate II (core 4-linked) [extracellular] | several | - | - | -
HMR_9117 | chondroitin sulfate A (GalNAc4S-GlcA) proteoglycan [boundary] <-> chondroitin sulfate A (GalNAc4S-GlcA) proteoglycan [extracellular] | several | - | - | -
HMR_9118 | chondroitin sulfate B - dermatan sulfate (IdoA2S-GalNAc4S) proteoglycan [boundary] <-> chondroitin sulfate B - dermatan sulfate (IdoA2S-GalNAc4S) proteoglycan [extracellular] | several | - | - | -
HMR_9119 | chondroitin sulfate C (GalNAc6S-GlcA) proteoglycan [boundary] <-> chondroitin sulfate C (GalNAc6S-GlcA) proteoglycan [extracellular] | several | - | - | -
HMR_9120 | chondroitin sulfate D (GlcNAc6S-GlcA2S) proteoglycan [boundary] <-> chondroitin sulfate D (GlcNAc6S-GlcA2S) proteoglycan [extracellular] | several | - | - | -
HMR_9121 | chondroitin sulfate E (GalNAc4,6diS-GlcA) proteoglycan [boundary] <-> chondroitin sulfate E (GalNAc4,6diS-GlcA) proteoglycan [extracellular] | several | - | - | -
HMR_9122 | hyaluronate [boundary] <-> hyaluronate [extracellular] | several | - | - | -
HMR_9123 | hyaluronan biosynthesis, precursor 1 [boundary] <-> hyaluronan biosynthesis, precursor 1 [extracellular] | several | - | - | -
HMR_9124 | de-Fuc form of PA6 [boundary] <-> de-Fuc form of PA6 [extracellular] | several | - | - | -
HMR_9125 | PA6 [boundary] <-> PA6 [extracellular] | several | - | - | -
HMR_9126 | n2m2nmasn [boundary] <-> n2m2nmasn [extracellular] | several | - | - | -
HMR_9129 | estradiol-17beta 3-glucuronide [boundary] <-> estradiol-17beta 3-glucuronide [extracellular] | several | - | - | -
HMR_9132 | acetoacetate [boundary] <-> acetoacetate [extracellular] | several | - | - | -
HMR_9133 | pyruvate [boundary] <-> pyruvate [extracellular] | several | - | - | -
HMR_9134 | (R)-3-hydroxybutanoate [boundary] <-> (R)-3-hydroxybutanoate [extracellular] | several | - | - | -
HMR_9135 | L-lactate [boundary] <-> L-lactate [extracellular] | several | - | - | -
HMR_9136 | D-lactate [boundary] <-> D-lactate [extracellular] | several | - | - | -
HMR_9137 | mannose [boundary] <-> mannose [extracellular] | several | - | - | -
HMR_9139 | fructose [boundary] <-> fructose [extracellular] | several | - | - | -
HMR_9140 | galactose [boundary] <-> galactose [extracellular] | several | - | - | -
HMR_9141 | ADP-ribose [boundary] <-> ADP-ribose [extracellular] | several | - | - | -
HMR_9142 | nicotinate [boundary] <-> nicotinate [extracellular] | several | - | - | -
HMR_9143 | riboflavin [boundary] <-> riboflavin [extracellular] | several | - | - | -
HMR_9145 | pantothenate [boundary] <-> pantothenate [extracellular] | several | - | - | -
HMR_9146 | folate [boundary] <-> folate [extracellular] | several | - | - | -
HMR_9147 | retinol [boundary] <-> retinol [extracellular] | several | - | - | -
HMR_9148 | iodide [boundary] <-> iodide [extracellular] | several | - | - | -
HMR_9149 | nitrite [boundary] <-> nitrite [extracellular] | several | - | - | -
HMR_9150 | chloride [boundary] <-> chloride [extracellular] | several | - | - | -
HMR_9151 | alpha-tocopherol [boundary] <-> alpha-tocopherol [extracellular] | several | - | - | -
HMR_9152 | alpha-tocotrienol [boundary] <-> alpha-tocotrienol [extracellular] | several | - | - | -
HMR_9153 | gamma-tocopherol [boundary] <-> gamma-tocopherol [extracellular] | several | - | - | -
HMR_9154 | gamma-tocotrienol [boundary] <-> gamma-tocotrienol [extracellular] | several | - | - | -
HMR_9155 | ITP [boundary] <-> ITP [extracellular] | several | - | - | -
HMR_9156 | dITP [boundary] <-> dITP [extracellular] | several | - | - | -
HMR_9158 | ascorbate [boundary] <-> ascorbate [extracellular] | several | - | - | -
HMR_9159 | thiamin [boundary] <-> thiamin [extracellular] | several | - | - | -
HMR_9160 | hydrogen-cyanide [boundary] <-> hydrogen-cyanide [extracellular] | several | - | - | -
HMR_9161 | homoserine [boundary] <-> homoserine [extracellular] | several | - | - | -
HMR_9162 | lepidimoide [boundary] <-> lepidimoide [extracellular] | several | - | - | -
HMR_9163 | leukotriene F4 [boundary] <-> leukotriene F4 [extracellular] | several | - | - | -
HMR_9165 | oxalate [boundary] <-> oxalate [extracellular] | several | - | - | -
HMR_9166 | chitin-component [boundary] <-> chitin-component [extracellular] | several | - | - | -
HMR_9167 | lipoic acid [boundary] <-> lipoic acid [extracellular] | several | - | - | -
HMR_9168 | glucosamine [boundary] <-> glucosamine [extracellular] | several | - | - | -
HMR_9169 | selenate [boundary] <-> selenate [extracellular] | several | - | - | -
HMR_9171 | 2-acetyl-1-alkyl-sn-glycero-3-phosphocholine [boundary] <-> 2-acetyl-1-alkyl-sn-glycero-3-phosphocholine [extracellular] | several | - | - | -
HMR_9172 | 1-organyl-2-lyso-sn-glycero-3-phosphocholine [boundary] <-> 1-organyl-2-lyso-sn-glycero-3-phosphocholine [extracellular] | several | - | - | -
HMR_9201 | citrulline [boundary] <-> citrulline [extracellular] | several | - | - | -
HMR_9203 | D-xylose [boundary] <-> D-xylose [extracellular] | several | - | - | -
HMR_9205 | 10-formyl-THF [boundary] <-> 10-formyl-THF [extracellular] | several | - | - | -
HMR_9206 | 10-formyl-THF-glu(5) [boundary] <-> 10-formyl-THF-glu(5) [extracellular] | several | - | - | -
HMR_9207 | 10-formyl-THF-glu(6) [boundary] <-> 10-formyl-THF-glu(6) [extracellular] | several | - | - | -
HMR_9208 | 10-formyl-THF-glu(7) [boundary] <-> 10-formyl-THF-glu(7) [extracellular] | several | - | - | -
HMR_9215 | calcidiol [boundary] <-> calcidiol [extracellular] | several | - | - | -
HMR_9216 | 2-hydroxybutyrate [boundary] <-> 2-hydroxybutyrate [extracellular] | several | - | - | -
HMR_9219 | L-dopa [boundary] <-> L-dopa [extracellular] | several | - | - | -
HMR_9220 | cGMP [boundary] <-> cGMP [extracellular] | several | - | - | -
HMR_9230 | 5alpha-dihydrotestosterone-glucuronide [boundary] <-> 5alpha-dihydrotestosterone-glucuronide [extracellular] | several | - | - | -
HMR_9232 | pentaglutamyl-folate(DHF) [boundary] <-> pentaglutamyl-folate(DHF) [extracellular] | several | - | - | -
HMR_9234 | 5-methyl-THF [boundary] <-> 5-methyl-THF [extracellular] | several | - | - | -
HMR_9235 | pentaglutamyl-folate(THF) [boundary] <-> pentaglutamyl-folate(THF) [extracellular] | several | - | - | -
HMR_9236 | hexaglutamyl-folate(DHF) [boundary] <-> hexaglutamyl-folate(DHF) [extracellular] | several | - | - | -
HMR_9238 | hexaglutamyl-folate(THF) [boundary] <-> hexaglutamyl-folate(THF) [extracellular] | several | - | - | -
HMR_9239 | heptaglutamyl-folate(DHF) [boundary] <-> heptaglutamyl-folate(DHF) [extracellular] | several | - | - | -
HMR_9240 | heptaglutamyl-folate(THF) [boundary] <-> heptaglutamyl-folate(THF) [extracellular] | several | - | - | -
HMR_9243 | acetone [boundary] <-> acetone [extracellular] | several | - | - | -
HMR_9246 | N-acetylglucosamine [boundary] <-> N-acetylglucosamine [extracellular] | several | - | - | -
HMR_9247 | acetylcholine [boundary] <-> acetylcholine [extracellular] | several | - | - | -
HMR_9253 | adenine [boundary] <-> adenine [extracellular] | several | - | - | -
HMR_9254 | adenosine [boundary] <-> adenosine [extracellular] | several | - | - | -
HMR_9255 | ADP [boundary] <-> ADP [extracellular] | several | - | - | -
HMR_9256 | ADP-ribose-2-phosphate [boundary] <-> ADP-ribose-2-phosphate [extracellular] | several | - | - | -
HMR_9257 | etiocholan-3alpha-ol-17-one 3-glucuronide [boundary] <-> etiocholan-3alpha-ol-17-one 3-glucuronide [extracellular] | several | - | - | -
HMR_9258 | 1-alkyl-2-lysoglycerol-3-phosphocholine [boundary] <-> 1-alkyl-2-lysoglycerol-3-phosphocholine [extracellular] | several | - | - | -
HMR_9259 | AKG [boundary] <-> AKG [extracellular] | several | - | - | -
HMR_9260 | beta-alanine [boundary] <-> beta-alanine [extracellular] | several | - | - | -
HMR_9262 | AMP [boundary] <-> AMP [extracellular] | several | - | - | -
HMR_9264 | androsterone-glucuronide [boundary] <-> androsterone-glucuronide [extracellular] | several | - | - | -
HMR_9265 | antipyrine [boundary] <-> antipyrine [extracellular] | several | - | - | -
HMR_9268 | 20alpha-hydroxy-4-pregnen-3-one [boundary] <-> 20alpha-hydroxy-4-pregnen-3-one [extracellular] | several | - | - | -
HMR_9269 | aquacob(III)alamin [boundary] <-> aquacob(III)alamin [extracellular] | several | - | - | -
HMR_9270 | L-arabinose [boundary] <-> L-arabinose [extracellular] | several | - | - | -
HMR_9271 | bilirubin-bisglucuronoside [boundary] <-> bilirubin-bisglucuronoside [extracellular] | several | - | - | -
HMR_9272 | bilirubin-monoglucuronoside [boundary] <-> bilirubin-monoglucuronoside [extracellular] | several | - | - | -
HMR_9273 | bilirubin [boundary] <-> bilirubin [extracellular] | several | - | - | -
HMR_9275 | cAMP [boundary] <-> cAMP [extracellular] | several | - | - | -
HMR_9276 | beta-carotene [boundary] <-> beta-carotene [extracellular] | several | - | - | -
HMR_9279 | cys-gly [boundary] <-> cys-gly [extracellular] | several | - | - | -
HMR_9280 | cholate [boundary] <-> cholate [extracellular] | several | - | - | -
HMR_9281 | glycocholate [boundary] <-> glycocholate [extracellular] | several | - | - | -
HMR_9282 | taurocholate [boundary] <-> taurocholate [extracellular] | several | - | - | -
HMR_9283 | glycochenodeoxycholate [boundary] <-> glycochenodeoxycholate [extracellular] | several | - | - | -
HMR_9284 | taurochenodeoxycholate [boundary] <-> taurochenodeoxycholate [extracellular] | several | - | - | -
HMR_9285 | cholesterol [boundary] <-> cholesterol [extracellular] | several | - | - | -
HMR_9286 | citrate [boundary] <-> citrate [extracellular] | several | - | - | -
HMR_9287 | CMP [boundary] <-> CMP [extracellular] | several | - | - | -
HMR_9289 | coumarin [boundary] <-> coumarin [extracellular] | several | - | - | -
HMR_9290 | creatine [boundary] <-> creatine [extracellular] | several | - | - | -
HMR_9291 | cytosine [boundary] <-> cytosine [extracellular] | several | - | - | -
HMR_9292 | L-carnitine [boundary] <-> L-carnitine [extracellular] | several | - | - | -
HMR_9293 | cortisol [boundary] <-> cortisol [extracellular] | several | - | - | -
HMR_9295 | cytidine [boundary] <-> cytidine [extracellular] | several | - | - | -
HMR_9296 | deoxycytidine [boundary] <-> deoxycytidine [extracellular] | several | - | - | -
HMR_9297 | deoxyadenosine [boundary] <-> deoxyadenosine [extracellular] | several | - | - | -
HMR_9300 | deoxyguanosine [boundary] <-> deoxyguanosine [extracellular] | several | - | - | -
HMR_9301 | dehydroascorbic acid [boundary] <-> dehydroascorbic acid [extracellular] | several | - | - | -
HMR_9302 | dehydroepiandrosterone sulfate [boundary] <-> dehydroepiandrosterone sulfate [extracellular] | several | - | - | -
HMR_9303 | dihydrofolate [boundary] <-> dihydrofolate [extracellular] | several | - | - | -
HMR_9304 | digalactosylceramidesulfate [boundary] <-> digalactosylceramidesulfate [extracellular] | several | - | - | -
HMR_9305 | deoxyinosine [boundary] <-> deoxyinosine [extracellular] | several | - | - | -
HMR_9310 | deoxyuridine [boundary] <-> deoxyuridine [extracellular] | several | - | - | -
HMR_9312 | ebastine [boundary] <-> ebastine [extracellular] | several | - | - | -
HMR_9315 | 16-glucuronide-estriol [boundary] <-> 16-glucuronide-estriol [extracellular] | several | - | - | -
HMR_9316 | estrone-glucuronide [boundary] <-> estrone-glucuronide [extracellular] | several | - | - | -
HMR_9317 | estrone 3-sulfate [boundary] <-> estrone 3-sulfate [extracellular] | several | - | - | -
HMR_9318 | formate [boundary] <-> formate [extracellular] | several | - | - | -
HMR_9330 | 6-deoxy-L-galactose [boundary] <-> 6-deoxy-L-galactose [extracellular] | several | - | - | -
HMR_9338 | (5-L-glutamyl)-L-amino acid [boundary] <-> (5-L-glutamyl)-L-amino acid [extracellular] | several | - | - | -
HMR_9340 | GDP [boundary] <-> GDP [extracellular] | several | - | - | -
HMR_9341 | betaine [boundary] <-> betaine [extracellular] | several | - | - | -
HMR_9343 | GMP [boundary] <-> GMP [extracellular] | several | - | - | -
HMR_9346 | GQ1b [boundary] <-> GQ1b [extracellular] | several | - | - | -
HMR_9348 | guanosine [boundary] <-> guanosine [extracellular] | several | - | - | -
HMR_9350 | GSSG [boundary] <-> GSSG [extracellular] | several | - | - | -
HMR_9351 | GSH [boundary] <-> GSH [extracellular] | several | - | - | -
HMR_9352 | GTP [boundary] <-> GTP [extracellular] | several | - | - | -
HMR_9353 | guanine [boundary] <-> guanine [extracellular] | several | - | - | -
HMR_9354 | H2O2 [boundary] <-> H2O2 [extracellular] | several | - | - | -
HMR_9358 | hypoxanthine [boundary] <-> hypoxanthine [extracellular] | several | - | - | -
HMR_9359 | IDP [boundary] <-> IDP [extracellular] | several | - | - | -
HMR_9360 | IMP [boundary] <-> IMP [extracellular] | several | - | - | -
HMR_9361 | inositol [boundary] <-> inositol [extracellular] | several | - | - | -
HMR_9362 | inosine [boundary] <-> inosine [extracellular] | several | - | - | -
HMR_9363 | cystine [boundary] <-> cystine [extracellular] | several | - | - | -
HMR_9364 | leukotriene A4 [boundary] <-> leukotriene A4 [extracellular] | several | - | - | -
HMR_9365 | leukotriene B4 [boundary] <-> leukotriene B4 [extracellular] | several | - | - | -
HMR_9366 | leukotriene C4 [boundary] <-> leukotriene C4 [extracellular] | several | - | - | -
HMR_9367 | LTD4 [boundary] <-> LTD4 [extracellular] | several | - | - | -
HMR_9368 | leukotriene E4 [boundary] <-> leukotriene E4 [extracellular] | several | - | - | -
HMR_9369 | limonene [boundary] <-> limonene [extracellular] | several | - | - | -
HMR_9370 | maltose [boundary] <-> maltose [extracellular] | several | - | - | -
HMR_9371 | maltotriose [boundary] <-> maltotriose [extracellular] | several | - | - | -
HMR_9376 | NAD+ [boundary] <-> NAD+ [extracellular] | several | - | - | -
HMR_9377 | NADP+ [boundary] <-> NADP+ [extracellular] | several | - | - | -
HMR_9378 | nicotinamide [boundary] <-> nicotinamide [extracellular] | several | - | - | -
HMR_9383 | O2- [boundary] <-> O2- [extracellular] | several | - | - | -
HMR_9386 | hydroxide [boundary] <-> hydroxide [extracellular] | several | - | - | -
HMR_9394 | D-proline [boundary] <-> D-proline [extracellular] | several | - | - | -
HMR_9395 | prostaglandin D2 [boundary] <-> prostaglandin D2 [extracellular] | several | - | - | -
HMR_9396 | prostaglandin E1 [boundary] <-> prostaglandin E1 [extracellular] | several | - | - | -
HMR_9397 | prostaglandin E2 [boundary] <-> prostaglandin E2 [extracellular] | several | - | - | -
HMR_9398 | prostaglandin F2alpha [boundary] <-> prostaglandin F2alpha [extracellular] | several | - | - | -
HMR_9404 | retinoate [boundary] <-> retinoate [extracellular] | several | - | - | -
HMR_9407 | D-serine [boundary] <-> D-serine [extracellular] | several | - | - | -
HMR_9411 | sphingosine-1-phosphate [boundary] <-> sphingosine-1-phosphate [extracellular] | several | - | - | -
HMR_9412 | serotonin [boundary] <-> serotonin [extracellular] | several | - | - | -
HMR_9413 | starch structure 1 [boundary] <-> starch structure 1 [extracellular] | several | - | - | -
HMR_9414 | starch structure 2 [boundary] <-> starch structure 2 [extracellular] | several | - | - | -
HMR_9415 | succinate [boundary] <-> succinate [extracellular] | several | - | - | -
HMR_9416 | sucrose [boundary] <-> sucrose [extracellular] | several | - | - | -
HMR_9417 | D-tagatose [boundary] <-> D-tagatose [extracellular] | several | - | - | -
HMR_9418 | taurine [boundary] <-> taurine [extracellular] | several | - | - | -
HMR_9419 | paclitaxel [boundary] <-> paclitaxel [extracellular] | several | - | - | -
HMR_9420 | thiocyanate [boundary] <-> thiocyanate [extracellular] | several | - | - | -
HMR_9421 | THF [boundary] <-> THF [extracellular] | several | - | - | -
HMR_9422 | thymine [boundary] <-> thymine [extracellular] | several | - | - | -
HMR_9423 | thymidine [boundary] <-> thymidine [extracellular] | several | - | - | -
HMR_9424 | thyroxine [boundary] <-> thyroxine [extracellular] | several | - | - | -
HMR_9426 | trehalose [boundary] <-> trehalose [extracellular] | several | - | - | -
HMR_9427 | triiodothyronine [boundary] <-> triiodothyronine [extracellular] | several | - | - | -
HMR_9430 | testosterone glucuronide [boundary] <-> testosterone glucuronide [extracellular] | several | - | - | -
HMR_9435 | UDP [boundary] <-> UDP [extracellular] | several | - | - | -
HMR_9436 | UMP [boundary] <-> UMP [extracellular] | several | - | - | -
HMR_9437 | uracil [boundary] <-> uracil [extracellular] | several | - | - | -
HMR_9438 | urea [boundary] <-> urea [extracellular] | several | - | - | -
HMR_9439 | uridine [boundary] <-> uridine [extracellular] | several | - | - | -
HMR_9440 | UTP [boundary] <-> UTP [extracellular] | several | - | - | -
HMR_9441 | vitamin D2 [boundary] <-> vitamin D2 [extracellular] | several | - | - | -
HMR_9442 | vitamin D3 [boundary] <-> vitamin D3 [extracellular] | several | - | - | -
HMR_9447 | galactosylglycerol [boundary] <-> galactosylglycerol [extracellular] | several | - | - | -
HMR_9448 | maltodecaose [boundary] <-> maltodecaose [extracellular] | several | - | - | -
HMR_9450 | XTP [boundary] <-> XTP [extracellular] | several | - | - | -
HMR_9453 | etiocholanolone [boundary] <-> etiocholanolone [extracellular] | several | - | - | -
HMR_9456 | ADP-glucose [boundary] <-> ADP-glucose [extracellular] | several | - | - | -
HMR_9457 | ADP-mannose [boundary] <-> ADP-mannose [extracellular] | several | - | - | -
HMR_9458 | D-ribulose [boundary] <-> D-ribulose [extracellular] | several | - | - | -
HMR_9460 | creatinine [boundary] <-> creatinine [extracellular] | several | - | - | -
HMR_9682 | 4-nitrophenyl-phosphate [boundary] <-> 4-nitrophenyl-phosphate [extracellular] | several | - | - | -
HMR_9683 | 5-L-gamma-glutamyl [boundary] <-> 5-L-gamma-glutamyl [extracellular] | several | - | - | -
HMR_9685 | D-glucitol [boundary] <-> D-glucitol [extracellular] | several | - | - | -
HMR_9690 | orotate [boundary] <-> orotate [extracellular] | several | - | - | -
HMR_9692 | spermine dialdehyde [boundary] <-> spermine dialdehyde [extracellular] | several | - | - | -
HMR_9694 | homovanillate [boundary] <-> homovanillate [extracellular] | several | - | - | -
HMR_9701 | coproporphyrin I [boundary] <-> coproporphyrin I [extracellular] | several | - | - | -
HMR_9702 | coproporphyrin III [boundary] <-> coproporphyrin III [extracellular] | several | - | - | -
HMR_9715 | spermine [boundary] <-> spermine [extracellular] | several | - | - | -
HMR_9736 | cholesterol-ester pool [boundary] <-> cholesterol-ester pool [lysosome] | several | - | - | -
HMR_9025 | VLDL [boundary] -> VLDL [extracellular] | several | - | - | -
HMR_9049 | VLDL [extracellular] -> VLDL [boundary] | several | - | - | -
HMR_9026 | HDL [boundary] -> HDL [extracellular] | several | - | - | -
HMR_9050 | HDL [extracellular] -> HDL [boundary] | several | - | - | -
HMR_9027 | LDL [boundary] -> LDL [extracellular] | several | - | - | -
HMR_9051 | LDL [extracellular] -> LDL [boundary] | several | - | - | -
HMR_9028 | chylomicron remnant [boundary] -> chylomicron remnant [extracellular] | several | - | - | -
HMR_9052 | chylomicron remnant [extracellular] -> chylomicron remnant [boundary] | several | - | - | -
HMR_9029 | VLDL remnant [boundary] -> VLDL remnant [extracellular] | several | - | - | -
HMR_9053 | VLDL remnant [extracellular] -> VLDL remnant [boundary] | several | - | - | -
HMR_9030 | HDL remnant [boundary] -> HDL remnant [extracellular] | several | - | - | -
HMR_9054 | HDL remnant [extracellular] -> HDL remnant [boundary] | several | - | - | -
HMR_9031 | LDL remnant [boundary] -> LDL remnant [extracellular] | several | - | - | -
HMR_9055 | LDL remnant [extracellular] -> LDL remnant [boundary] | several | - | - | -

Subsystem: Exchange reactions